One subsystem of Path2Models BMID000000140536, a genome-scale metabolic model of Rickettsia prowazekii str. Dachau: 11 reactions and 10 genes.
The model assigns no subsystems; reactions are grouped by the KEGG pathway of their KEGG reaction, so a group may be only a fragment of its pathway. Arrows are two-way because the pipeline did not curate directions.

1. ATP:L-aspartate 4-phosphotransferase, EC 2.7.2.4
   ATP + L-aspartate(1-) ⇌ 4-phosphonato-L-aspartic acid(2-) + ADP  (intracellular)
   Genes: MA3_03685

2. L-Aspartate-4-semialdehyde:NADP+ oxidoreductase (phosphorylating), EC 1.2.1.11
   H(+) + 4-phosphonato-L-aspartic acid(2-) + NADPH ⇌ L-aspartate 4-semialdehyde + NADP(+) + phosphate  (intracellular)
   Genes: MA3_01555

3. L-aspartate-4-semialdehyde hydro-lyase [adding pyruvate and cyclizing; (2S,4S)-4-hydroxy-2,3,4,5-tetrahydrodipicolinate-forming], EC 4.3.3.-, 4.3.3.7
   pyruvate + L-aspartate 4-semialdehyde ⇌ H(+) + H2O + (4S)-4-hydroxy-2,3,4,5-tetrahydro-(2S)-dipicolinate  (intracellular)
   Genes: MA3_02110

4. 2,3,4,5-Tetrahydrodipicolinate:NADP+ oxidoreductase, EC 1.3.1.26
   H(+) + NADPH + (S)-2,3-dihydrodipicolinate ⇌ (S)-2,3,4,5-tetrahydrodipicolinate(2-) + NADP(+)  (intracellular)
   Genes: MA3_00725

5. 2,3,4,5-Tetrahydrodipicolinate:NAD+ oxidoreductase, EC 1.3.1.26
   H(+) + NADH(2-) + (S)-2,3-dihydrodipicolinate ⇌ (S)-2,3,4,5-tetrahydrodipicolinate(2-) + NAD(+)  (intracellular)
   Genes: MA3_00725

6. Succinyl-CoA:2,3,4,5-tetrahydropyridine-2,6-dicarboxylate N-succinyltransferase, EC 2.3.1.117
   H2O + (S)-2,3,4,5-tetrahydrodipicolinate(2-) + succinyl-CoA(5-) ⇌ CoA + L-2-succinylamino-6-oxoheptanedioate(3-)  (intracellular)
   Genes: MA3_00960

7. UDP-N-acetylmuramoyl-L-alanyl-D-glutamyl-meso-2,6-diaminoheptanedioate:D-alanyl-D-alanine ligase(ADP-forming), EC 6.3.2.10, 6.3.2.15
   H(+) + UDP-N-acetylmuramoyl-L-alanyl-D-glutamyl-6-carboxy-L-lysyl-D-alanyl-D-alanine + ADP + phosphate ⇌ UDP-N-acetylmuramoyl-L-alanyl-D-gamma-glutamyl-meso-2,6-diaminoheptanedioate(4-) + ATP + D-alanyl-D-alanine  (intracellular)
   Genes: MA3_02890

8. UDP-N-acetylmuramoyl-L-alanyl-D-glutamate:(L)-meso-2,6-diaminoheptanedioate gamma-ligase (ADP-forming), EC 6.3.2.13
   H(+) + UDP-N-acetylmuramoyl-L-alanyl-D-gamma-glutamyl-meso-2,6-diaminoheptanedioate(4-) + ADP + phosphate ⇌ ATP + meso-2,6-diaminopimelic acid dizwitterion + UDP-N-acetylmuramoyl-L-alanyl-D-glutamate(4-)  (intracellular)
   Genes: MA3_02895

9. LL-2,6-Diaminoheptanedioate 2-epimerase, EC 5.1.1.7
   (2S,6S)-2,6-diaminopimelic acid dizwitterion ⇌ meso-2,6-diaminopimelic acid dizwitterion  (intracellular)
   Genes: MA3_02040

10. N-Succinyl-LL-2,6-diaminoheptanedioate amidohydrolase, EC 3.5.1.18
   succinate(2-) + (2S,6S)-2,6-diaminopimelic acid dizwitterion ⇌ N-(3-carboxylatopropionyl)-LL-2,6-diaminopimelate(2-) + H2O  (intracellular)
   Genes: MA3_04275

11. 2-Hydroxybutane-1,2,4-tricarboxylate hydro-lyase, EC 4.2.1.114, 4.2.1.36, 4.2.1.79
   H2O + but-1-ene-1,2,4-tricarboxylate ⇌ (2R)-homocitrate  (intracellular)
   Genes: MA3_03910

Subsystem: Lysine biosynthesis